Azorhizobium_SEED_model (AzizBenA/iABA974_SoF1_GEM): Transport
Organism: an organism or community that the file does not name
71 reactions and 99 genes.
The model file names no subsystems; reactions are grouped by the subsystem or pathway that their identifiers have in BiGG, VMH, KEGG or MetaCyc, so a group may be only a fragment of its pathway.

1. Transport of dicarboxylates extracellular (rxn05561_c0), EC 2.A.56.-.-
   H+ [extracellular_0] + Fumarate [extracellular_0] ⇌ H+ [cytosol_0] + Fumarate [cytosol_0]
   Genes: fig|6666666.1103130.peg.3670 or fig|6666666.1103130.peg.4123 or fig|6666666.1103130.peg.4130 or fig|6666666.1103130.peg.1662

2. Urea transport via facilitate diffusion (rxn05667_c0)
   Urea [extracellular_0] ⇌ Urea [cytosol_0]
   Genes: fig|6666666.1103130.peg.3618

3. hydrogenase (ubiquinone-8: 2 protons) (rxn10118_c0), EC 1.18.99.1
   2 H+ [cytosol_0] + H2 [cytosol_0] + Ubiquinone-8 [cytosol_0] → 2 H+ [extracellular_0] + Ubiquinol-8 [cytosol_0]
   Genes: unknown genes and fig|6666666.1103130.peg.3740 and unknown genes

4. Transport of succinate extracellular (rxn05654_c0), EC 2.A.56.-.-
   Succinate [extracellular_0] + H+ [extracellular_0] ⇌ Succinate [cytosol_0] + H+ [cytosol_0]
   Genes: fig|6666666.1103130.peg.4123 or fig|6666666.1103130.peg.3670 or fig|6666666.1103130.peg.4130 or fig|6666666.1103130.peg.1662

5. Lead (Pb+2) ABC transporter (rxn10344_c0)
   H2O [cytosol_0] + ATP [cytosol_0] + Pb [cytosol_0] → ADP [cytosol_0] + Phosphate [cytosol_0] + H+ [cytosol_0] + Pb [extracellular_0]
   Genes: fig|6666666.1103130.peg.172 or fig|6666666.1103130.peg.2100 or fig|6666666.1103130.peg.2085 or fig|6666666.1103130.peg.1349

6. Cadmium translocating P type ATPase (rxn05516_c0), EC 3.6.3.3, 3.6.3.46, 3.A.3.-.-
   H2O [cytosol_0] + ATP [cytosol_0] + Cd2+ [cytosol_0] → ADP [cytosol_0] + Phosphate [cytosol_0] + H+ [cytosol_0] + Cd2+ [extracellular_0]
   Genes: fig|6666666.1103130.peg.1349 or fig|6666666.1103130.peg.172 or fig|6666666.1103130.peg.2085 or fig|6666666.1103130.peg.2100

7. Cob(1)alamin transport via ABC system (rxn10147_c0), EC 3.6.3.33
   H2O [cytosol_0] + ATP [cytosol_0] + Cbl [extracellular_0] → ADP [cytosol_0] + Phosphate [cytosol_0] + H+ [cytosol_0] + Cbl [cytosol_0]
   Genes: fig|6666666.1103130.peg.1724 and fig|6666666.1103130.peg.1721 and unknown genes

8. ATP phosphohydrolase glycerol 3 phosphate importing (rxn05158_c0), EC 3.6.3.20, 7.6.2.j
   H2O [cytosol_0] + ATP [cytosol_0] + Glycerol-3-phosphate [extracellular_0] → ADP [cytosol_0] + Phosphate [cytosol_0] + H+ [cytosol_0] + Glycerol-3-phosphate [cytosol_0]
   Genes: fig|6666666.1103130.peg.2159

9. H2Ot5 (rxn05319_c0)
   H2O [cytosol_0] → H2O [extracellular_0]
   Genes: unknown gene

10. Na plus glutamate symport (rxn05298_c0)
   L-Glutamate [extracellular_0] + Na+ [extracellular_0] ⇌ L-Glutamate [cytosol_0] + Na+ [cytosol_0]
   Genes: fig|6666666.1103130.peg.2645

11. calcium transport in/out via proton antiporter (rxn05514_c0), EC 2.A.19.-.-
   Ca2+ [cytosol_0] + H+ [extracellular_0] ⇌ Ca2+ [extracellular_0] + H+ [cytosol_0]
   Genes: fig|6666666.1103130.peg.2254

12. NAD(P) transhydrogenase (rxn10125_c0), EC 1.6.1.1
   NADH [cytosol_0] + NADP [cytosol_0] + 2 H+ [extracellular_0] ⇌ NAD [cytosol_0] + NADPH [cytosol_0] + 2 H+ [cytosol_0]
   Genes: unknown gene and fig|6666666.1103130.peg.79

13. nonpolar amino acid transporting ATPase (rxn05161_c0), EC 3.6.3.22
   H2O [cytosol_0] + ATP [cytosol_0] + L-Leucine [extracellular_0] → ADP [cytosol_0] + Phosphate [cytosol_0] + H+ [cytosol_0] + L-Leucine [cytosol_0]
   Genes: (fig|6666666.1103130.peg.1210 or fig|6666666.1103130.peg.4065 or fig|6666666.1103130.peg.4275) or (fig|6666666.1103130.peg.3596 or fig|6666666.1103130.peg.4067 or fig|6666666.1103130.peg.1805) or (fig|6666666.1103130.peg.3472 or fig|6666666.1103130.peg.3683 or fig|6666666.1103130.peg.4273 or fig|6666666.1103130.peg.1209 or fig|6666666.1103130.peg.3593 or fig|6666666.1103130.peg.4560 or fig|6666666.1103130.peg.436) or (fig|6666666.1103130.peg.3595 or fig|6666666.1103130.peg.1804 or fig|6666666.1103130.peg.4562 or fig|6666666.1103130.peg.1211)

14. transport of (r)-3-hydroxybutanoate [extraorganism-cytosol](passive) (rxn12405_c0)
   (R)-3-Hydroxybutanoate [extracellular_0] ⇌ (R)-3-Hydroxybutanoate [cytosol_0]
   Genes: fig|6666666.1103130.peg.2643

15. Ammonia transport via diffusion (rxn05466_c0)
   NH3 [extracellular_0] ⇌ NH3 [cytosol_0]
   Genes: fig|6666666.1103130.peg.1745 or fig|6666666.1103130.peg.184

16. hexanesulfonate transport via ABC system (rxn05585_c0)
   H2O [cytosol_0] + ATP [cytosol_0] + hexanesulfonate [extracellular_0] → ADP [cytosol_0] + Phosphate [cytosol_0] + H+ [cytosol_0] + hexanesulfonate [cytosol_0]
   Genes: fig|6666666.1103130.peg.4075 and fig|6666666.1103130.peg.633 and unknown gene

17. cytochrome oxidase bo3 (ubiquinol-8: 2.5 protons) (rxn10113_c0)
   0.5 O2 [cytosol_0] + 2.5 H+ [cytosol_0] + Ubiquinol-8 [cytosol_0] → H2O [cytosol_0] + 2.5 H+ [extracellular_0] + Ubiquinone-8 [cytosol_0]
   Genes: (fig|6666666.1103130.peg.3740 and fig|6666666.1103130.peg.3741) or unknown genes and fig|6666666.1103130.peg.1033) or (unknown gene and fig|6666666.1103130.peg.1321 and unknown genes

18. zinc transport via ABC system (rxn05150_c0), EC 3.A.1.15.-, 7.2.2.s
   H2O [cytosol_0] + ATP [cytosol_0] + Zn2+ [extracellular_0] → ADP [cytosol_0] + Phosphate [cytosol_0] + Zn2+ [cytosol_0] + H+ [cytosol_0]
   Genes: fig|6666666.1103130.peg.2263 and unknown genes

19. Hexadecanoate transport via proton symport (rxn10162_c0)
   H+ [extracellular_0] + Palmitate [extracellular_0] ⇌ H+ [cytosol_0] + Palmitate [cytosol_0]
   Genes: fig|6666666.1103130.peg.3493

20. ethanesulfonate transport via ABC system (rxn05552_c0)
   H2O [cytosol_0] + ATP [cytosol_0] + ethanesulfonate [extracellular_0] → ADP [cytosol_0] + Phosphate [cytosol_0] + H+ [cytosol_0] + ethanesulfonate [cytosol_0]
   Genes: fig|6666666.1103130.peg.4075 and unknown gene and fig|6666666.1103130.peg.633

21. ATP phosphohydrolase taurine importing (rxn05172_c0), EC 3.6.3.36, 3.A.1.17.-
   H2O [cytosol_0] + ATP [cytosol_0] + Taurine [extracellular_0] → ADP [cytosol_0] + Phosphate [cytosol_0] + H+ [cytosol_0] + Taurine [cytosol_0]
   Genes: (unknown gene and fig|6666666.1103130.peg.633 and fig|6666666.1103130.peg.4075) or fig|6666666.1103130.peg.4031 or fig|6666666.1103130.peg.4032

22. spermidine transport via ABC system (rxn05175_c0), EC 3.6.3.31
   H2O [cytosol_0] + ATP [cytosol_0] + Spermidine [extracellular_0] → ADP [cytosol_0] + Phosphate [cytosol_0] + H+ [cytosol_0] + Spermidine [cytosol_0]
   Genes: unknown gene and (fig|6666666.1103130.peg.2120 or fig|6666666.1103130.peg.2218) and fig|6666666.1103130.peg.1507 and fig|6666666.1103130.peg.1506 and fig|6666666.1103130.peg.1508 and fig|6666666.1103130.peg.2121 and unknown gene

23. L-alanine transport in via proton symport (rxn05496_c0)
   L-Alanine [extracellular_0] + H+ [extracellular_0] ⇌ L-Alanine [cytosol_0] + H+ [cytosol_0]
   Genes: fig|6666666.1103130.peg.4427

24. putrescine transport via ABC system (rxn05163_c0), EC 3.6.3.31
   H2O [cytosol_0] + ATP [cytosol_0] + Putrescine [extracellular_0] → ADP [cytosol_0] + Phosphate [cytosol_0] + H+ [cytosol_0] + Putrescine [cytosol_0]
   Genes: unknown gene and fig|6666666.1103130.peg.2121 and fig|6666666.1103130.peg.1508 and fig|6666666.1103130.peg.1506 and (fig|6666666.1103130.peg.2120 or fig|6666666.1103130.peg.2218) and unknown gene and fig|6666666.1103130.peg.1507

25. NADH dehydrogenase (ubiquinone-8 & 3.5 protons) (rxn10122_c0), EC 1.6.5.3
   NADH [cytosol_0] + 4.5 H+ [cytosol_0] + Ubiquinone-8 [cytosol_0] ⇌ NAD [cytosol_0] + 3.5 H+ [extracellular_0] + Ubiquinol-8 [cytosol_0]
   Genes: fig|6666666.1103130.peg.3019 and fig|6666666.1103130.peg.3016 and fig|6666666.1103130.peg.3017 and (fig|6666666.1103130.peg.3013 or fig|6666666.1103130.peg.3266) and fig|6666666.1103130.peg.3022 and fig|6666666.1103130.peg.3023 and fig|6666666.1103130.peg.3010 and fig|6666666.1103130.peg.3012 and fig|6666666.1103130.peg.3014 and fig|6666666.1103130.peg.3018 and fig|6666666.1103130.peg.3021 and fig|6666666.1103130.peg.3009 and fig|6666666.1103130.peg.3011 and fig|6666666.1103130.peg.3020

26. ATP phosphohydrolase vitamin B12 importing (rxn05515_c0), EC 3.6.3.33
   H2O [cytosol_0] + ATP [cytosol_0] + Vitamin B12r [extracellular_0] → ADP [cytosol_0] + Phosphate [cytosol_0] + H+ [cytosol_0] + Vitamin B12r [cytosol_0]
   Genes: fig|6666666.1103130.peg.1724 and unknown genes

27. D alanine transport via proton symport (rxn05494_c0), EC 2.A.3.1.-
   H+ [extracellular_0] + D-Alanine [extracellular_0] ⇌ H+ [cytosol_0] + D-Alanine [cytosol_0]
   Genes: fig|6666666.1103130.peg.4427

28. K plus importing ATPase (rxn10168_c0), EC 3.6.3.10, 3.6.3.12, 7.2.2.d
   H2O [cytosol_0] + ATP [cytosol_0] + K+ [extracellular_0] → ADP [cytosol_0] + Phosphate [cytosol_0] + H+ [cytosol_0] + K+ [cytosol_0]
   Genes: fig|6666666.1103130.peg.3911 or fig|6666666.1103130.peg.3912 or fig|6666666.1103130.peg.3910

29. Arsenate transporter (rxn05506_c0)
   Arsenate [cytosol_0] → Arsenate [extracellular_0]
   Genes: fig|6666666.1103130.peg.3617

30. Isethionate transport via ABC system (rxn05594_c0)
   H2O [cytosol_0] + ATP [cytosol_0] + Isethionate [extracellular_0] → ADP [cytosol_0] + Phosphate [cytosol_0] + H+ [cytosol_0] + Isethionate [cytosol_0]
   Genes: fig|6666666.1103130.peg.633 and unknown gene and fig|6666666.1103130.peg.4075

31. butanesulfonate transport via ABC system (rxn05512_c0)
   H2O [cytosol_0] + ATP [cytosol_0] + butanesulfonate [extracellular_0] → ADP [cytosol_0] + Phosphate [cytosol_0] + H+ [cytosol_0] + butanesulfonate [cytosol_0]
   Genes: unknown gene and fig|6666666.1103130.peg.633 and fig|6666666.1103130.peg.4075

32. sulfate transporting ATPase (rxn05153_c0), EC 3.6.3.25
   H2O [cytosol_0] + ATP [cytosol_0] + Sulfate [extracellular_0] → ADP [cytosol_0] + Phosphate [cytosol_0] + Sulfate [cytosol_0] + H+ [cytosol_0]
   Genes: fig|6666666.1103130.peg.3719 and fig|6666666.1103130.peg.3722 and fig|6666666.1103130.peg.3720 and fig|6666666.1103130.peg.3721

33. sulfate transport in via proton symport (rxn05651_c0), EC 2.A.53.-.-
   Sulfate [extracellular_0] + H+ [extracellular_0] ⇌ Sulfate [cytosol_0] + H+ [cytosol_0]
   Genes: fig|6666666.1103130.peg.991 or fig|6666666.1103130.peg.3488

34. ATP phosphohydrolase ferric ion transporting (rxn05195_c0), EC 3.6.3.30, 7.2.2.e
   H2O [cytosol_0] + ATP [cytosol_0] + fe3 [extracellular_0] → ADP [cytosol_0] + Phosphate [cytosol_0] + H+ [cytosol_0] + fe3 [cytosol_0]
   Genes: unknown gene

35. Proton sodium antiport (rxn05209_c0)
   H+ [cytosol_0] + Na+ [extracellular_0] ⇌ H+ [extracellular_0] + Na+ [cytosol_0]
   Genes: fig|6666666.1103130.peg.4239

36. Nitrate reductase (Menaquinol-8) (rxn10121_c0)
   2 H+ [cytosol_0] + Nitrate [cytosol_0] + Menaquinol 8 [cytosol_0] ⇌ H2O [cytosol_0] + 2 H+ [extracellular_0] + Nitrite [cytosol_0] + Menaquinone 8 [cytosol_0]
   Genes: fig|6666666.1103130.peg.2308

37. Tetradecanoate transport via proton symport (rxn10163_c0)
   H+ [extracellular_0] + Myristic acid [extracellular_0] ⇌ H+ [cytosol_0] + Myristic acid [cytosol_0]
   Genes: fig|6666666.1103130.peg.3493

38. manganese transport in via proton symport (rxn05618_c0), EC 2.A.55.-.-
   Mn2+ [extracellular_0] + H+ [extracellular_0] → Mn2+ [cytosol_0] + H+ [cytosol_0]
   Genes: fig|6666666.1103130.peg.897

39. cobalt transport in/out via permease (no H+) (rxn10474_c0)
   Co2+ [cytosol_0] ⇌ Co2+ [extracellular_0]
   Genes: fig|6666666.1103130.peg.3812 or fig|6666666.1103130.peg.1963

40. chlorideion transport out via diffusion (rxn10473_c0)
   Cl- [cytosol_0] ⇌ Cl- [extracellular_0]
   Genes: fig|6666666.1103130.peg.3108

41. Mercury (Hg+2) ABC transporter (rxn10343_c0)
   H2O [cytosol_0] + ATP [cytosol_0] + Hg2+ [cytosol_0] → ADP [cytosol_0] + Phosphate [cytosol_0] + H+ [cytosol_0] + Hg2+ [extracellular_0]
   Genes: fig|6666666.1103130.peg.2085 or fig|6666666.1103130.peg.2100 or fig|6666666.1103130.peg.172 or fig|6666666.1103130.peg.1349

42. cysteate transport via ABC system (rxn05599_c0)
   H2O [cytosol_0] + ATP [cytosol_0] + L-Cysteate [extracellular_0] → ADP [cytosol_0] + Phosphate [cytosol_0] + H+ [cytosol_0] + L-Cysteate [cytosol_0]
   Genes: fig|6666666.1103130.peg.4075 and unknown gene and fig|6666666.1103130.peg.633

43. MOPS transport via ABC system (rxn05620_c0)
   H2O [cytosol_0] + ATP [cytosol_0] + MOPS [extracellular_0] → ADP [cytosol_0] + Phosphate [cytosol_0] + H+ [cytosol_0] + MOPS [cytosol_0]
   Genes: unknown gene and fig|6666666.1103130.peg.633 and fig|6666666.1103130.peg.4075

44. cytochrome oxidase bd (menaquinol-8: 2 protons) (rxn10806_c0)
   0.5 O2 [cytosol_0] + 2 H+ [cytosol_0] + Menaquinol 8 [cytosol_0] → H2O [cytosol_0] + 2 H+ [extracellular_0] + Menaquinone 8 [cytosol_0]
   Genes: fig|6666666.1103130.peg.3740 or fig|6666666.1103130.peg.1321 or fig|6666666.1103130.peg.3741 or fig|6666666.1103130.peg.1033

45. Hypoxanthine ion-coupled transport (rxn05201_c0)
   H+ [extracellular_0] + HYXN [extracellular_0] ⇌ H+ [cytosol_0] + HYXN [cytosol_0]
   Genes: fig|6666666.1103130.peg.3201

46. sulfoacetate transport via ABC system (rxn05656_c0)
   H2O [cytosol_0] + ATP [cytosol_0] + Sulfoacetate [extracellular_0] → ADP [cytosol_0] + Phosphate [cytosol_0] + H+ [cytosol_0] + Sulfoacetate [cytosol_0]
   Genes: unknown gene and fig|6666666.1103130.peg.633 and fig|6666666.1103130.peg.4075

47. cytochrome-c oxidase (H+/e- = 2) (rxn10043_c0), EC 1.9.3.1
   0.5 O2 [cytosol_0] + 6 H+ [cytosol_0] + 2 Cytochrome c2+ [cytosol_0] ⇌ H2O [cytosol_0] + 4 H+ [extracellular_0] + 2 Cytochrome c3+ [cytosol_0]
   Genes: fig|6666666.1103130.peg.2704 and fig|6666666.1103130.peg.2699 and fig|6666666.1103130.peg.2700 and unknown gene

48. thiosulfate transport via ABC system (rxn05176_c0), EC 3.6.3.25, 7.3.2.d
   H2O [cytosol_0] + ATP [cytosol_0] + H2S2O3 [extracellular_0] → ADP [cytosol_0] + Phosphate [cytosol_0] + H+ [cytosol_0] + H2S2O3 [cytosol_0]
   Genes: fig|6666666.1103130.peg.3719 or fig|6666666.1103130.peg.3722

49. nonpolar amino acid transporting ATPase (rxn05179_c0), EC 3.6.3.22
   H2O [cytosol_0] + ATP [cytosol_0] + L-Isoleucine [extracellular_0] → ADP [cytosol_0] + Phosphate [cytosol_0] + H+ [cytosol_0] + L-Isoleucine [cytosol_0]
   Genes: (fig|6666666.1103130.peg.1210 or fig|6666666.1103130.peg.4065 or fig|6666666.1103130.peg.4275) or (fig|6666666.1103130.peg.4067 or fig|6666666.1103130.peg.1805 or fig|6666666.1103130.peg.3596) or (fig|6666666.1103130.peg.436 or fig|6666666.1103130.peg.4560 or fig|6666666.1103130.peg.3593 or fig|6666666.1103130.peg.1209 or fig|6666666.1103130.peg.4273 or fig|6666666.1103130.peg.3683 or fig|6666666.1103130.peg.3472) or (fig|6666666.1103130.peg.3595 or fig|6666666.1103130.peg.1211 or fig|6666666.1103130.peg.4562 or fig|6666666.1103130.peg.1804)

50. Biotin ABC transporter (rxn05223_c0)
   H2O [cytosol_0] + ATP [cytosol_0] + BIOT [extracellular_0] → ADP [cytosol_0] + Phosphate [cytosol_0] + H+ [cytosol_0] + BIOT [cytosol_0]
   Genes: fig|6666666.1103130.peg.164 or fig|6666666.1103130.peg.3146

51. ABC type manganese permease complex (rxn05149_c0), EC 3.6.3.35, 3.A.1.15.-, 7.2.2.c
   H2O [cytosol_0] + ATP [cytosol_0] + Mn2+ [extracellular_0] → ADP [cytosol_0] + Phosphate [cytosol_0] + Mn2+ [cytosol_0] + H+ [cytosol_0]
   Genes: fig|6666666.1103130.peg.434 and fig|6666666.1103130.peg.432 and fig|6666666.1103130.peg.433 and fig|6666666.1103130.peg.431

52. O2 transport via diffusion (rxn05468_c0)
   O2 [extracellular_0] ⇌ O2 [cytosol_0]
   Genes: unknown gene

53. Vitamin ABC transport (rxn05187_c0)
   H2O [cytosol_0] + ATP [cytosol_0] + Vitamin B12 [extracellular_0] → ADP [cytosol_0] + Phosphate [cytosol_0] + H+ [cytosol_0] + Vitamin B12 [cytosol_0]
   Genes: fig|6666666.1103130.peg.1724 and unknown genes

54. methanesulfonate transport via ABC system (rxn05621_c0)
   H2O [cytosol_0] + ATP [cytosol_0] + methanesulfonate [extracellular_0] → ADP [cytosol_0] + Phosphate [cytosol_0] + H+ [cytosol_0] + methanesulfonate [cytosol_0]
   Genes: fig|6666666.1103130.peg.633 and unknown gene and fig|6666666.1103130.peg.4075

55. nonpolar amino acid transporting ATPase (rxn05168_c0), EC 3.6.3.22
   H2O [cytosol_0] + ATP [cytosol_0] + L-Valine [extracellular_0] → ADP [cytosol_0] + Phosphate [cytosol_0] + H+ [cytosol_0] + L-Valine [cytosol_0]
   Genes: (fig|6666666.1103130.peg.4275 or fig|6666666.1103130.peg.1210 or fig|6666666.1103130.peg.4065) or (fig|6666666.1103130.peg.4067 or fig|6666666.1103130.peg.1805 or fig|6666666.1103130.peg.3596) or (fig|6666666.1103130.peg.3683 or fig|6666666.1103130.peg.3472 or fig|6666666.1103130.peg.4273 or fig|6666666.1103130.peg.436 or fig|6666666.1103130.peg.4560 or fig|6666666.1103130.peg.3593 or fig|6666666.1103130.peg.1209) or (fig|6666666.1103130.peg.3595 or fig|6666666.1103130.peg.1804 or fig|6666666.1103130.peg.4562 or fig|6666666.1103130.peg.1211)

56. Octadecanoate transport via proton symport (rxn10161_c0)
   H+ [extracellular_0] + ocdca [extracellular_0] ⇌ H+ [cytosol_0] + ocdca [cytosol_0]
   Genes: fig|6666666.1103130.peg.3493

57. Potassium uptake (rxn05206_c0), EC 1.A.1.-.-
   K+ [extracellular_0] ⇌ K+ [cytosol_0]
   Genes: fig|6666666.1103130.peg.475 or fig|6666666.1103130.peg.301 or fig|6666666.1103130.peg.303

58. L lysine transport out via proton antiport reversible (rxn05305_c0)
   L-Lysine [cytosol_0] + H+ [extracellular_0] ⇌ L-Lysine [extracellular_0] + H+ [cytosol_0]
   Genes: fig|6666666.1103130.peg.980

59. Myo inositol transporter 1 (rxn05593_c0)
   H+ [extracellular_0] + L-Inositol [extracellular_0] ⇌ H+ [cytosol_0] + L-Inositol [cytosol_0]
   Genes: fig|6666666.1103130.peg.2181

60. CO2 transporter via diffusion (rxn05467_c0)
   CO2 [extracellular_0] ⇌ CO2 [cytosol_0]
   Genes: unknown gene

61. riboflavin transport in via proton symport (rxn05645_c0)
   H+ [extracellular_0] + Riboflavin [extracellular_0] → Riboflavin [cytosol_0] + H+ [cytosol_0]
   Genes: unknown gene

62. PHEt6 (rxn05306_c0), EC 2.A.3.1.-
   H+ [extracellular_0] + L-Phenylalanine [extracellular_0] → L-Phenylalanine [cytosol_0] + H+ [cytosol_0]
   Genes: unknown gene

63. 4-Hydroxybenzoate transport via proton symport (rxn12549_c0)
   4-Hydroxybenzoate [extracellular_0] + H+ [extracellular_0] → 4-Hydroxybenzoate [cytosol_0] + H+ [cytosol_0]
   Genes: unknown gene

64. Menaquinone transport (rxn12664_c0)
   Menaquinone 7 [extracellular_0] → Menaquinone 7 [cytosol_0]
   Genes: unknown gene

65. Trimetaphosphate transport in via proton symport (rxn05722_c0)
   H+ [extracellular_0] + Thiamine phosphate [extracellular_0] → Thiamine phosphate [cytosol_0] + H+ [cytosol_0]
   Genes: unknown gene

66. TYRt6 (rxn05301_c0), EC 2.A.3.1.-
   L-Tyrosine [extracellular_0] + H+ [extracellular_0] → H+ [cytosol_0] + L-Tyrosine [cytosol_0]
   Genes: unknown gene

67. Dinucleoside transport (dGTP) (rxn12648_c0)
   dGTP [extracellular_0] → dGTP [cytosol_0]
   Genes: unknown gene

68. Copper transport via ABC system (rxn10481_c0)
   H2O [cytosol_0] + ATP [cytosol_0] + Cu2+ [extracellular_0] → ADP [cytosol_0] + Phosphate [cytosol_0] + Cu2+ [cytosol_0] + H+ [cytosol_0]
   Genes: fig|6666666.1103130.peg.4347 or fig|6666666.1103130.peg.1349 or fig|6666666.1103130.peg.172 or fig|6666666.1103130.peg.2085 or fig|6666666.1103130.peg.2100

69. Copper transporting ATPase (rxn05528_c0), EC 3.6.3.-, 3.6.3.4, 3.A.3.-.-
   H2O [cytosol_0] + ATP [cytosol_0] + Cu2+ [cytosol_0] → ADP [cytosol_0] + Phosphate [cytosol_0] + Cu2+ [extracellular_0] + H+ [cytosol_0]
   Genes: fig|6666666.1103130.peg.1349 or fig|6666666.1103130.peg.4347 or fig|6666666.1103130.peg.2085 or fig|6666666.1103130.peg.2100 or fig|6666666.1103130.peg.172

70. Mg2 plus importing ATPase (rxn10571_c0), EC 3.6.3.2, 7.2.2.m
   H2O [cytosol_0] + ATP [cytosol_0] + Mg [extracellular_0] → ADP [cytosol_0] + Phosphate [cytosol_0] + H+ [cytosol_0] + Mg [cytosol_0]
   Genes: unknown gene

71. magnesium transport in/out via permease (no H+) (rxn05616_c0), EC 1.A.35.-.-
   Mg [cytosol_0] ⇌ Mg [extracellular_0]
   Genes: fig|6666666.1103130.peg.3812 or fig|6666666.1103130.peg.1963

Genes: fig|6666666.1103130.peg.3670, fig|6666666.1103130.peg.4123, fig|6666666.1103130.peg.4130, fig|6666666.1103130.peg.1662, fig|6666666.1103130.peg.3618, fig|6666666.1103130.peg.3740, fig|6666666.1103130.peg.172, fig|6666666.1103130.peg.2100, fig|6666666.1103130.peg.2085, fig|6666666.1103130.peg.1349, fig|6666666.1103130.peg.1724, fig|6666666.1103130.peg.1721, fig|6666666.1103130.peg.2159, fig|6666666.1103130.peg.2645, fig|6666666.1103130.peg.2254, fig|6666666.1103130.peg.4347, fig|6666666.1103130.peg.79, fig|6666666.1103130.peg.1210, fig|6666666.1103130.peg.4065, fig|6666666.1103130.peg.4275, fig|6666666.1103130.peg.3596, fig|6666666.1103130.peg.4067, fig|6666666.1103130.peg.1805, fig|6666666.1103130.peg.3472, fig|6666666.1103130.peg.3683, fig|6666666.1103130.peg.4273, fig|6666666.1103130.peg.1209, fig|6666666.1103130.peg.3593, fig|6666666.1103130.peg.4560, fig|6666666.1103130.peg.436, fig|6666666.1103130.peg.3595, fig|6666666.1103130.peg.1804, fig|6666666.1103130.peg.4562, fig|6666666.1103130.peg.1211, fig|6666666.1103130.peg.2643, fig|6666666.1103130.peg.1745, fig|6666666.1103130.peg.184, fig|6666666.1103130.peg.4075, fig|6666666.1103130.peg.633, fig|6666666.1103130.peg.3741, fig|6666666.1103130.peg.1033, fig|6666666.1103130.peg.1321, fig|6666666.1103130.peg.2263, fig|6666666.1103130.peg.3493, fig|6666666.1103130.peg.4031, fig|6666666.1103130.peg.4032, fig|6666666.1103130.peg.2120, fig|6666666.1103130.peg.2218, fig|6666666.1103130.peg.1507, fig|6666666.1103130.peg.1506, fig|6666666.1103130.peg.1508, fig|6666666.1103130.peg.2121, fig|6666666.1103130.peg.4427, fig|6666666.1103130.peg.3019, fig|6666666.1103130.peg.3016, fig|6666666.1103130.peg.3017, fig|6666666.1103130.peg.3013, fig|6666666.1103130.peg.3266, fig|6666666.1103130.peg.3022, fig|6666666.1103130.peg.3023, fig|6666666.1103130.peg.3010, fig|6666666.1103130.peg.3012, fig|6666666.1103130.peg.3014, fig|6666666.1103130.peg.3018, fig|6666666.1103130.peg.3021, fig|6666666.1103130.peg.3009, fig|6666666.1103130.peg.3011, fig|6666666.1103130.peg.3020, fig|6666666.1103130.peg.3911, fig|6666666.1103130.peg.3912, fig|6666666.1103130.peg.3910, fig|6666666.1103130.peg.3617, fig|6666666.1103130.peg.3719, fig|6666666.1103130.peg.3722, fig|6666666.1103130.peg.3720, fig|6666666.1103130.peg.3721, fig|6666666.1103130.peg.4239, fig|6666666.1103130.peg.2308, fig|6666666.1103130.peg.897, fig|6666666.1103130.peg.3812, fig|6666666.1103130.peg.1963, fig|6666666.1103130.peg.3108, fig|6666666.1103130.peg.3201, fig|6666666.1103130.peg.991, fig|6666666.1103130.peg.3488, fig|6666666.1103130.peg.2704, fig|6666666.1103130.peg.2699, fig|6666666.1103130.peg.2700, fig|6666666.1103130.peg.164, fig|6666666.1103130.peg.3146, fig|6666666.1103130.peg.434, fig|6666666.1103130.peg.432, fig|6666666.1103130.peg.433, fig|6666666.1103130.peg.431, fig|6666666.1103130.peg.475, fig|6666666.1103130.peg.301, fig|6666666.1103130.peg.303, fig|6666666.1103130.peg.980, fig|6666666.1103130.peg.2181